One subsystem of AGORA2 Escherichia coli DEC3E, a genome-scale metabolic model of Escherichia coli DEC3E, version 2.01: 7 reactions and 6 genes.

1. carbamate hydro-lyase, EC 4.2.1.104
   Cyanate + H2O → Carbamate  (cytosol)
   Genes: WP_000616247.1 or BC54_RS22765

2. carbamate hydro-lyase, EC 4.2.1.104
   Carbamate + 2 H+ ⇌ CO2 + Ammonium  (cytosol)
   Genes: BC54_RS22765 or WP_000616247.1

3. Cyanate C-N-lyase
   Cyanate + H+ + Bicarbonate ⇌ Carbamate + CO2  (cytosol)
   Genes: WP_000616247.1 or BC54_RS22765

4. NADH:hydroxylamine oxidoreductase
   H2O + NAD+ + Ammonium ⇌ 2 H+ + Hydroxylamine + NADH  (cytosol)
   Genes: BC54_RS19660 or WP_000458817.1

5. nitric oxide dioxygenase, EC 1.14.12.17
   NADH + 2 Nitric oxide + 2 O2 → H+ + NAD+ + 2 Nitrate  (cytosol)
   Genes: 868147.3.3626_88.peg

6. nitric oxide dioxygenase, EC 1.14.12.17
   NADPH + 2 Nitric oxide + 2 O2 → H+ + NADP+ + 2 Nitrate  (cytosol)
   Genes: 868147.3.3626_88.peg

7. Ureidoglycolate hydrolase, EC 3.5.3.19
   H2O + 2 H+ + (-)-Ureidoglycolate → CO2 + glyoxylate + 2 Ammonium  (cytosol)
   Genes: BC54_RS21945

Subsystem: Nitrogen metabolism